Folate metabolism in Enterococcus faecalis F1
Subsystem of AGORA2 Enterococcus faecalis F1, a genome-scale metabolic model of Enterococcus faecalis F1, version 2.01. It holds 22 reactions and 15 genes.

1. 4-amino-4-deoxychorismate synthase (ADCS), EC 2.6.1.85
   chorismate + L-glutamine → 4-amino-4-deoxychorismate + L-glutamate  (cytosol)

2. 4-aminobenzoate synthase (ADCL), EC 4.1.3.38
   4-amino-4-deoxychorismate → 4-Aminobenzoate + H+ + Pyruvate  (cytosol)

3. dihydropteroate synthase (DHPS), EC 2.5.1.15
   2-Amino-4-hydroxy-6-hydroxymethyl-7,8-dihydropteridine + 4-Aminobenzoate → Dihydropteroate + H2O  (cytosol)
   Genes: WO1_RS18410

4. dihydrofolate synthase (DHFS), EC 6.3.2.12
   ATP + Dihydropteroate + L-glutamate → ADP + 7,8-Dihydrofolate + H+ + phosphate  (cytosol)
   Genes: 1169297.3.2621_11_19.peg

5. dihydrofolate reductase (DHFOR2), EC 1.5.1.3
   7,8-Dihydrofolate + NADP+ ⇌ Folate + NADPH  (cytosol)
   Genes: WO1_RS11540

6. Dihydrofolate Reductase (DHFR), EC 1.5.1.3
   7,8-Dihydrofolate + H+ + NADPH ⇌ NADP+ + 5,6,7,8-Tetrahydrofolate  (cytosol)
   Genes: 1169297.3.1545_12.peg or 1169297.3.381_12.peg

7. TetrahydrofolateL-glutamate gamma-ligase (ADP-forming) (FPGS_tm), EC 6.3.2.17
   ATP + L-glutamate + 5,6,7,8-Tetrahydrofolate → ADP + H+ + phosphate + Tetrahydrofolyl-[Glu](2)  (cytosol)
   Genes: 1169297.3.2621_11_19.peg

8. Formate-Tetrahydrofolate Ligase (FTHFL), EC 6.3.2.17
   ATP + Formate + 5,6,7,8-Tetrahydrofolate → 10-Formyltetrahydrofolate + ADP + phosphate  (cytosol)
   Genes: WO1_RS12270

9. Folylpolyglutamate Synthetase (10Fthf) (FPGS7), EC 6.3.2.17
   10-Formyltetrahydrofolate + ATP + 4 L-glutamate → 10-formyltetrahydrofolate-[Glu](5) + ADP + 3 H2O + H+ + phosphate  (cytosol)
   Genes: WO1_RS16965 and WO1_RS16965

10. Methenyltetrahydrofolate Cyclohydrolase (MTHFC), EC 3.5.4.9
   H2O + 5,10-Methenyltetrahydrofolate ⇌ 10-Formyltetrahydrofolate + H+  (cytosol)
   Genes: WO1_RS12270 or (WO1_RS08815 and WO1_RS08815)

11. dihydropteroate synthase (FOLD3), EC 2.5.1.15
   2-Amino-4-hydroxy-6-hydroxymethyl-7,8-dihydropteridine diphosphate + 4-Aminobenzoate → Dihydropteroate + Diphosphate  (cytosol)
   Genes: 1169297.3.2915.peg

12. alkaline phosphatase (Dihydroneopterin) (AKP1), EC 3.1.3.1
   7,8-dihydroneopterin 3-triphosphate(4-) + 3 H2O → Dihydroneopterin + 2 H+ + 3 phosphate  (cytosol)
   Genes: WO1_RS17085

13. dihydroneopterin aldolase (DHNPA), EC 4.1.2.25
   Dihydroneopterin → 2-Amino-4-hydroxy-6-hydroxymethyl-7,8-dihydropteridine + glycolaldehyde  (cytosol)
   Genes: 1169297.3.2919_7.peg

14. 2-amino-4-hydroxy-6-hydroxymethyldihydropteridine diphosphokinase (HPPK), EC 2.7.6.3
   2-Amino-4-hydroxy-6-hydroxymethyl-7,8-dihydropteridine + ATP → 2-Amino-4-hydroxy-6-hydroxymethyl-7,8-dihydropteridine diphosphate + AMP + H+  (cytosol)
   Genes: 1169297.3.2918.peg

15. Meso-diaminopimelate D-dehydrogenase (DAPMDH), EC 1.4.1.16
   meso-2,6-Diaminoheptanedioate + H2O + NADP+ ⇌ H+ + L-2-Amino-6-oxopimelate + NADPH + Ammonium  (cytosol)
   Genes: 1169297.3.1471.peg

16. 5-Formethyltetrahydrofolate Cyclo-Ligase (FTHFCL), EC 6.3.3.2
   5-formyltetrahydrofolate(2-) + ATP → ADP + 5,10-Methenyltetrahydrofolate + phosphate  (cytosol)
   Genes: WO1_RS16250

17. Methylenetetrahydrofolate Dehydrogenase (NADP) (MTHFD), EC 1.5.1.5
   5,10-Methylenetetrahydrofolate + NADP+ ⇌ 5,10-Methenyltetrahydrofolate + NADPH  (cytosol)
   Genes: WO1_RS08815 and WO1_RS08815

18. methylenetetrahydrofolate reductase NADPH2 (METFR), EC 1.5.1.20
   5-Methyltetrahydrofolate + NADP+ ⇌ 2 H+ + 5,10-Methylenetetrahydrofolate + NADPH  (cytosol)

19. GTP 7, 8-8, 9-Dihydrolase (r0120), EC 3.5.4.16
   GTP + H2O → Formamidopyrimidine nucleoside triphosphate  (cytosol)
   Genes: WO1_RS18420

20. Formamidopyrimidine Nucleoside Triphosphate 7, 8-8, 9-Dihydrolase (r0775), EC 3.5.4.16
   Formamidopyrimidine nucleoside triphosphate + H2O → 2,5-Diaminopyrimidine nucleoside triphosphate + Formate + H+  (cytosol)
   Genes: WO1_RS18420

21. GTP 7, 8-8, 9-Dihydrolase (r0777), EC 3.5.4.16
   2,5-Diaminopyrimidine nucleoside triphosphate → 2,5-Diamino-6-(5-triphosphoryl-3,4-trihydroxy-2-oxopentyl)- amino-4-oxopyrimidine  (cytosol)
   Genes: WO1_RS18420

22. 2-Amino-4-Hydroxy-6- (Erythro-1, 2, 3-Trihydroxypropyl) Dihydropteridine Triphosphate 7, 8-8, 9-Dihydrolase (r0708), EC 3.5.4.16
   7,8-dihydroneopterin 3-triphosphate(4-) + H2O → 2,5-Diamino-6-(5-triphosphoryl-3,4-trihydroxy-2-oxopentyl)- amino-4-oxopyrimidine  (cytosol)
   Genes: WO1_RS18420